One subsystem of Gut microbiome atlas model msp_0178, a genome-scale metabolic model of Ruminococcus sp. A254.MGS-254 & CAG:254 (metagenomic species pangenome msp_0178): 5 reactions.
The model file names no subsystems; reactions are grouped by the subsystem or pathway that their identifiers have in BiGG, VMH, KEGG or MetaCyc, so a group may be only a fragment of its pathway.

reaction | equation | compartment | EC | gene rule | PMID
gamma-Amino-gamma-cyanobutanoate aminohydrolase | NH3 + L-Glutamate -> 2 H2O + H+ + 4-Amino-4-cyanobutanoic acid | cytosol | 3.5.5.1 | - | -
amygdalin beta-glucosidase | H2O + (R)-Amygdalin -> D-Glucose + (R)-Prunasin | cytosol | 3.2.1.117 | - | -
(R)-Prunasin beta-D-glucohydrolase | H2O + (R)-Prunasin -> D-Glucose + Mandelonitrile | cytosol | 3.2.1.118 | - | -
alpha-Aminopropiononitrile aminohydrolase | NH3 + Alanine -> 2 H2O + H+ + alpha-Aminopropiononitrile | cytosol | 3.5.5.1 | - | -
nitrilase | NH3 + L-Alanine -> 2 H2O + H+ + alpha-Aminopropiononitrile | cytosol | 3.5.5.1 | - | -

Subsystem: Cyanoamino acid metabolism